One subsystem of Lactobacillus pentosus strain FL0421 (Tjmoutinho/Lactobacillus), a genome-scale metabolic model of Lactiplantibacillus pentosus: 9 reactions and 7 genes.
The model file names no subsystems; reactions are grouped by the subsystem or pathway that their identifiers have in BiGG, VMH, KEGG or MetaCyc, so a group may be only a fragment of its pathway.

1. 2-amino-4-hydroxy-6-hydroxymethyl-7,8-dihydropteridine-diphosphate:4-aminobenzoate 2-amino-4-hydroxydihydropteridine-6-methenyltransferase, EC 2.5.1.15
   ABEE + 2-Amino-4-hydroxy-6-hydroxymethyl-7-8-dihydropteridinediphosphate => PPi + H+ + Dihydropteroate  (cytosol)
   Genes: 1589_._8_._peg_._3060 or 1589_._8_._peg_._1254

2. 2-amino-4-hydroxy-6-hydroxymethyl-7,8-dihydropteridine:4-aminobenzoate 2-amino-4-hydroxydihydropteridine-6-methenyltransferase, EC 2.5.1.15
   ABEE + 6-hydroxymethyl dihydropterin <=> H2O + Dihydropteroate  (cytosol)
   Genes: 1589_._8_._peg_._3060 or 1589_._8_._peg_._1254

3. 7,8-dihydropteroate:L-glutamate ligase (ADP-forming), EC 6.3.2.12, 6.3.2.17
   ATP + L-Glutamate + Dihydropteroate => ADP + Phosphate + H+ + Dihydrofolate  (cytosol)
   Genes: (1589_._8_._peg_._2436 or 1589_._8_._peg_._3062) and (1589_._8_._peg_._2436 or 1589_._8_._peg_._3062)

4. 2-amino-4-hydroxy-6-(D-erythro-1,2,3-trihydroxypropyl)-7,8-dihydropteridine glycolaldehyde-lyase, EC 4.1.2.25
   Dihydroneopterin <=> Glycolaldehyde + 6-hydroxymethyl dihydropterin  (cytosol)
   Genes: 1589_._8_._peg_._3065

5. GTP 8,9-hydrolase, EC 3.5.4.16
   H2O + GTP => Formamidopyrimidine nucleoside triphosphate  (cytosol)
   Genes: 1589_._8_._peg_._3063 or 1589_._8_._peg_._892

6. formamidopyrimidine nucleoside triphosphate amidohydrolase, EC 3.5.4.16
   H2O + Formamidopyrimidine nucleoside triphosphate <=> Formate + H+ + 2,5-Diaminopyrimidine nucleoside triphosphate  (cytosol)
   Genes: 1589_._8_._peg_._3063 or 1589_._8_._peg_._892

7. 2,5-Diaminopyrimidine nucleoside triphosphate mutase, EC 3.5.4.16
   2,5-Diaminopyrimidine nucleoside triphosphate <=> 2,5-Diamino-6-(5'-triphosphoryl-3',4'-trihydroxy-2'-oxopentyl)- amino-4-oxopyrimidine  (cytosol)
   Genes: 1589_._8_._peg_._3063 or 1589_._8_._peg_._892

8. 2-Amino-4-hydroxy-6-(erythro-1,2,3-trihydroxypropyl) dihydropteridine triphosphate hydrolase, EC 3.5.4.16
   2,5-Diamino-6-(5'-triphosphoryl-3',4'-trihydroxy-2'-oxopentyl)- amino-4-oxopyrimidine => H2O + 7,8-Dihydroneopterin 3'-triphosphate  (cytosol)
   Genes: 1589_._8_._peg_._3063 or 1589_._8_._peg_._892

9. Tetrahydrofolate:L-glutamate gamma-ligase (ADP-forming), EC 6.3.2.17
   ATP + L-Glutamate + Tetrahydrofolate => ADP + Phosphate + H+ + THF-L-glutamate  (cytosol)
   Genes: (1589_._8_._peg_._2436 or 1589_._8_._peg_._3062) and (1589_._8_._peg_._2436 or 1589_._8_._peg_._3062)

Genes: 1589_._8_._peg_._3060, 1589_._8_._peg_._1254, 1589_._8_._peg_._3065, 1589_._8_._peg_._3063, 1589_._8_._peg_._892, 1589_._8_._peg_._2436, 1589_._8_._peg_._3062

Subsystem: Folate biosynthesis